One subsystem of GCA_000012845.1 (dienerlab/2026_strain_course), a genome-scale metabolic model of an organism or community that the file does not name: 40 reactions and 14 genes.

1. 2-phospho-D-glycerate hydro-lyase (phosphoenolpyruvate-forming), EC 4.2.1.11
   2-Phospho-D-glycerate <-> H2O + Phosphoenolpyruvate  (cytosol)
   Genes: CP000140_1_2380 or CP000140_1_3427

2. ATP:pyruvate 2-O-phosphotransferase, EC 2.7.1.40
   H+ + ADP + Phosphoenolpyruvate -> Pyruvate + ATP  (cytosol)
   Genes: CP000140_1_3330

3. ATP:pyruvate,water phosphotransferase, EC 2.7.9.2
   Pyruvate + H2O + ATP -> 3 H+ + Phosphate + AMP + Phosphoenolpyruvate  (cytosol)

4. GTP:pyruvate 2-O-phosphotransferase, EC 2.7.1.40
   H+ + Phosphoenolpyruvate + GDP -> Pyruvate + GTP  (cytosol)
   Genes: CP000140_1_3330

5. CTP:pyruvate 2-O-phosphotransferase, EC 2.7.1.40
   H+ + Phosphoenolpyruvate + CDP -> Pyruvate + CTP  (cytosol)
   Genes: CP000140_1_3330

6. CTP:D-fructose-6-phosphate 1-phosphotransferase, EC 2.7.1.11
   CTP + D-fructose-6-phosphate -> H+ + CDP + D-fructose-1,6-bisphosphate  (cytosol)
   Genes: CP000140_1_2851 or CP000140_1_3773

7. D-Fructose-1,6-bisphosphate 1-phosphohydrolase, EC 3.1.3.11
   H2O + D-fructose-1,6-bisphosphate -> Phosphate + D-fructose-6-phosphate  (cytosol)
   Genes: CP000140_1_3710

8. ATP:D-fructose-6-phosphate 1-phosphotransferase, EC 2.7.1.11
   ATP + D-fructose-6-phosphate -> H+ + ADP + D-fructose-1,6-bisphosphate  (cytosol)
   Genes: CP000140_1_2851 or CP000140_1_3773

9. D-fructose-1,6-bisphosphate D-glyceraldehyde-3-phosphate-lyase (glycerone-phosphate-forming), EC 4.1.2.13
   D-fructose-1,6-bisphosphate <-> Glycerone-phosphate + Glyceraldehyde3-phosphate  (cytosol)
   Genes: CP000140_1_1503 or CP000140_1_1972

10. D-glyceraldehyde-3-phosphate aldose-ketose-isomerase, EC 5.3.1.1
   Glyceraldehyde3-phosphate <-> Glycerone-phosphate  (cytosol)
   Genes: CP000140_1_2724

11. Sedoheptulose 1,7-bisphosphate D-glyceraldehyde-3-phosphate-lyase, EC 4.1.2.13
   Sedoheptulose 1,7-bisphosphate <-> Glycerone-phosphate + D-Erythrose4-phosphate  (cytosol)
   Genes: CP000140_1_1503 or CP000140_1_1972

12. D-Fructose 1-phosphate D-glyceraldehyde-3-phosphate-lyase, EC 4.1.2.13
   D-fructose-1-phosphate <-> Glycerone-phosphate + D-Glyceraldehyde  (cytosol)
   Genes: CP000140_1_1503 or CP000140_1_1972

13. beta-D-fructose-1,6-bisphosphate D-glyceraldehyde-3-phosphate-lyase (glycerone-phosphate-forming), EC 4.1.2.13
   1,6-di-O-phosphonato-beta-D-fructofuranose <-> Glycerone-phosphate + Glyceraldehyde3-phosphate  (cytosol)
   Genes: CP000140_1_1503 or CP000140_1_1972

14. D-Glyceraldehyde-3-phosphate:NAD+ oxidoreductase(phosphorylating), EC 1.2.1.12
   Phosphate + NAD + Glyceraldehyde3-phosphate <-> H+ + NADH + 1,3-Bisphospho-D-glycerate  (cytosol)
   Genes: CP000140_1_289

15. ATP:3-phospho-D-glycerate 1-phosphotransferase, EC 2.7.2.3
   ATP + 3-Phosphoglycerate <-> ADP + 1,3-Bisphospho-D-glycerate  (cytosol)
   Genes: CP000140_1_671

16. 3-phospho-D-glycerate 1,2-phosphomutase, EC 5.4.2.11
   H+ + 1,3-Bisphospho-D-glycerate -> DPG  (cytosol)
   Genes: CP000140_1_595

17. 2,3-bisphospho-D-glycerate 2-phosphohydrolase, EC 5.4.2.11
   H2O + DPG -> 2 H+ + Phosphate + 3-Phosphoglycerate  (cytosol)
   Genes: CP000140_1_595

18. 2-Phospho-D-glycerate 2,3-phosphomutase, EC 5.4.2.12
   2-Phospho-D-glycerate <-> 3-Phosphoglycerate  (cytosol)
   Genes: CP000140_1_260 or CP000140_1_2683 or CP000140_1_595

19. UTP:D-fructose-6-phosphate 1-phosphotransferase, EC 2.7.1.11
   UTP + D-fructose-6-phosphate -> H+ + UDP + D-fructose-1,6-bisphosphate  (cytosol)
   Genes: CP000140_1_2851 or CP000140_1_3773

20. ITP:D-fructose-6-phosphate 1-phosphotransferase, EC 2.7.1.11
   ITP + D-fructose-6-phosphate -> H+ + IDP + D-fructose-1,6-bisphosphate  (cytosol)
   Genes: CP000140_1_2851 or CP000140_1_3773

21. ITP:pyruvate 2-O-phosphotransferase, EC 2.7.1.40
   H+ + Phosphoenolpyruvate + IDP -> Pyruvate + ITP  (cytosol)
   Genes: CP000140_1_3330

22. ITP:Sedoheptulose 7-phosphate 1-phosphotransferase, EC 2.7.1.11
   ITP + Sedoheptulose7-phosphate -> H+ + IDP + Sedoheptulose 1,7-bisphosphate  (cytosol)
   Genes: CP000140_1_2851 or CP000140_1_3773

23. ITP:D-Tagatose 6-phosphate 1-phosphotransferase, EC 2.7.1.11
   ITP + D-Tagatose 6-phosphate -> H+ + IDP + D-Tagatose 1,6-biphosphate  (cytosol)
   Genes: CP000140_1_2851 or CP000140_1_3773

24. ITP:D-fructose-6-phosphate 1-phosphotransferase, EC 2.7.1.11
   ITP + 6-O-phosphonato-beta-D-fructofuranose -> H+ + IDP + 1,6-di-O-phosphonato-beta-D-fructofuranose  (cytosol)
   Genes: CP000140_1_2851 or CP000140_1_3773

25. beta-D-Fructose 1,6-bisphosphate 1-phosphohydrolase, EC 3.1.3.11
   H2O + 1,6-di-O-phosphonato-beta-D-fructofuranose -> Phosphate + 6-O-phosphonato-beta-D-fructofuranose  (cytosol)
   Genes: CP000140_1_3710

26. CTP:D-fructose-6-phosphate 1-phosphotransferase, EC 2.7.1.11
   CTP + 6-O-phosphonato-beta-D-fructofuranose -> H+ + CDP + 1,6-di-O-phosphonato-beta-D-fructofuranose  (cytosol)
   Genes: CP000140_1_2851 or CP000140_1_3773

27. Fructose-bisphosphatase, EC 3.1.3.11
   H2O + 1,6-di-O-phosphonato-beta-D-fructofuranose -> Phosphate + D-fructose-6-phosphate  (cytosol)
   Genes: CP000140_1_3710

28. UTP:D-fructose-6-phosphate 1-phosphotransferase, EC 2.7.1.11
   UTP + 6-O-phosphonato-beta-D-fructofuranose -> H+ + UDP + 1,6-di-O-phosphonato-beta-D-fructofuranose  (cytosol)
   Genes: CP000140_1_2851 or CP000140_1_3773

29. ATP:D-fructose-6-phosphate 1-phosphotransferase, EC 2.7.1.11
   ATP + 6-O-phosphonato-beta-D-fructofuranose -> H+ + ADP + 1,6-di-O-phosphonato-beta-D-fructofuranose  (cytosol)
   Genes: CP000140_1_2851 or CP000140_1_3773

30. CTP:Sedoheptulose 7-phosphate 1-phosphotransferase, EC 2.7.1.11
   CTP + Sedoheptulose7-phosphate -> H+ + CDP + Sedoheptulose 1,7-bisphosphate  (cytosol)
   Genes: CP000140_1_2851 or CP000140_1_3773

31. CTP:D-Tagatose 6-phosphate 1-phosphotransferase, EC 2.7.1.11
   CTP + D-Tagatose 6-phosphate -> H+ + CDP + D-Tagatose 1,6-biphosphate  (cytosol)
   Genes: CP000140_1_2851 or CP000140_1_3773

32. UTP:pyruvate 2-O-phosphotransferase, EC 2.7.1.40
   H+ + UDP + Phosphoenolpyruvate -> Pyruvate + UTP  (cytosol)
   Genes: CP000140_1_3330

33. UTP:Sedoheptulose 7-phosphate 1-phosphotransferase, EC 2.7.1.11
   UTP + Sedoheptulose7-phosphate -> H+ + UDP + Sedoheptulose 1,7-bisphosphate  (cytosol)
   Genes: CP000140_1_2851 or CP000140_1_3773

34. UTP:D-Tagatose 6-phosphate 1-phosphotransferase, EC 2.7.1.11
   UTP + D-Tagatose 6-phosphate -> H+ + UDP + D-Tagatose 1,6-biphosphate  (cytosol)
   Genes: CP000140_1_2851 or CP000140_1_3773

35. dATP:pyruvate 2-O-phosphotransferase, EC 2.7.1.40
   H+ + Phosphoenolpyruvate + dADP -> Pyruvate + dATP  (cytosol)
   Genes: CP000140_1_3330

36. dGTP:pyruvate 2-O-phosphotransferase, EC 2.7.1.40
   H+ + Phosphoenolpyruvate + dGDP -> Pyruvate + dGTP  (cytosol)
   Genes: CP000140_1_3330

37. NTP:pyruvate O2-phosphotransferase, EC 2.7.1.40
   H+ + Phosphoenolpyruvate + NDP -> Pyruvate + NTP  (cytosol)
   Genes: CP000140_1_3330

38. ATP:Sedoheptulose 7-phosphate 1-phosphotransferase, EC 2.7.1.11
   ATP + Sedoheptulose7-phosphate -> H+ + ADP + Sedoheptulose 1,7-bisphosphate  (cytosol)
   Genes: CP000140_1_2851 or CP000140_1_3773

39. ATP:D-tagatose-6-phosphate 1-phosphotransferase, EC 2.7.1.11
   ATP + D-Tagatose 6-phosphate -> H+ + ADP + D-Tagatose 1,6-biphosphate  (cytosol)
   Genes: CP000140_1_2851 or CP000140_1_3773

40. 3-Phospho-D-erythronate hydro-lyase, EC 4.2.1.11
   3-Phospho-D-erythronate <-> H2O + Phosphoenol-4-deoxy-3-tetrulosonate  (cytosol)
   Genes: CP000140_1_2380 or CP000140_1_3427

Genes: CP000140_1_3330, CP000140_1_2380, CP000140_1_3427, CP000140_1_2851, CP000140_1_3773, CP000140_1_3710, CP000140_1_2724, CP000140_1_289, CP000140_1_1503, CP000140_1_1972, CP000140_1_671, CP000140_1_595, CP000140_1_260, CP000140_1_2683

Subsystem: glycolysis II (from fructose 6-phosphate)